One subsystem of Lactobacillus plantarum strain NL42 (Tjmoutinho/Lactobacillus), a genome-scale metabolic model of Lactiplantibacillus plantarum: 3 reactions and 4 genes.
The model file names no subsystems; reactions are grouped by the subsystem or pathway that their identifiers have in BiGG, VMH, KEGG or MetaCyc, so a group may be only a fragment of its pathway.

reaction | equation | compartment | EC | gene rule | PMID
2-phenylacetamide amidohydrolase | H2O + H+ + 2-Phenylacetamide ⇌ NH3 + PACT | cytosol | 3.5.1.4 | 1590_._146_._peg_._360 | -
acetaldehyde:NAD+ oxidoreductase (CoA-acetylating) | NAD + CoA + Acetaldehyde ⇌ NADH + Acetyl-CoA + H+ | cytosol | 1.2.1.10 | 1590_._146_._peg_._3066 or 1590_._146_._peg_._308 | -
L-Phenylalanine:2-oxoglutarate aminotransferase | 2-Oxoglutarate + L-Phenylalanine ⇌ L-Glutamate + Phenylpyruvate | cytosol | 2.6.1.1, 2.6.1.5, 2.6.1.57 | 1590_._146_._peg_._2205 | -

Subsystem: Phenylalanine metabolism